Cholesterol metabolism in Streptococcus anginosus SK52
Subsystem of AGORA2 Streptococcus anginosus SK52, a genome-scale metabolic model of Streptococcus anginosus SK52, version 2.01. It holds 4 reactions and 4 genes.

1. Dimethylallyltranstransferase, EC 2.5.1.1
   Dimethylallyl diphosphate + Isopentenyl diphosphate -> Geranyl diphosphate + Diphosphate  (cytosol)
   Genes: unknown genes and B6C93_RS05205 and unknown gene

2. Geranyltranstransferase, EC 2.5.1.10
   Geranyl diphosphate + Isopentenyl diphosphate -> Farnesyl diphosphate + Diphosphate  (cytosol)
   Genes: (unknown gene and B6C93_RS05205 and unknown genes or B6C93_RS05205

3. Farnesyltranstransferase (Trans, Trans, Cis-Geranylgeranyl Diphosphate-Generating), EC 2.5.1.-
   Farnesyl diphosphate + Isopentenyl diphosphate -> Diphosphate + trans,trans,cis-Geranylgeranyl diphosphate  (cytosol)
   Genes: B6C93_RS06300

4. Squalene epoxidase (nad[c])
   H+ + NADH + O2 + squalene -> (S)-2,3-epoxysqualene + H2O + NAD+  (cytosol)
   Genes: EL079_RS08795 [WP_003032307.1] or EL079_RS04745 [WP_003025442.1]